One subsystem of phaeogem Ectocarpus sp2 MALE, a genome-scale metabolic model of Ectocarpus: 3 reactions and 32 genes.

1. phosphoglucomutase
   α-D-glucopyranose 1-phosphate ⇌ D-glucopyranose 6-phosphate  (cytosol)
   Genes: (Ecto_sp2_M_contig30018_8132_1) or (Ecto_sp2_M_contig5573_12204_1) or (Ecto_sp2_M_contig15330_3528_1) or (Ecto_sp2_M_contig5113_11559_1) or (Ecto_sp2_M_contig2996_8106_1) or (Ecto_sp2_M_contig1587_3796_1)

2. (1->4)-alpha-D-glucan:(1->4)-alpha-D-glucan 6-alpha-D-[(1->4)-alpha-D-glucano]-transferase
   a (1→4)-α-D-glucan → a glycogen  (cytosol)
   Genes: Ecto_sp2_M_contig1549_3602_1

3. ADP-glucose:1,4-alpha-D-glucan 4-alpha-D-glucosyltransferase
   ADP-α-D-glucose + a (1→4)-α-D-glucan ⇌ ADP + a (1→4)-α-D-glucan  (cytosol)
   Genes: (predicted_H_canaliculatus_M_contigs23649_1_1_vs_Ecto-sp2_M_contig5776) or (predicted_Ecto_sp3_F_contig8176_16373_1_vs_Ecto-sp2_M_contig5776) or (predicted_F_mitchelliae_contig1400_2555_1_vs_Ecto-sp2_M_contig5776) or (predicted_E_siliculosus_1a_M_contig12_1902_1_vs_Ecto-sp2_M_contig5776) or (predicted_P_fluviatile_contig16_2710_1_vs_Ecto-sp2_M_contig5776) or (predicted_S_firma_M_contig1630_4532_1_vs_Ecto-sp2_M_contig5776) or (predicted_D_herbacea_M_contig10_268_1_vs_Ecto-sp2_M_contig5776) or (predicted_Ecto_sp6_S_contig59_14431_1_vs_Ecto-sp2_M_contig5776) or (predicted_P_lacustris_contig270_8058_1_vs_Ecto-sp2_M_contig5776) or (predicted_F_distichus_contig2792_9322_1_vs_Ecto-sp2_M_contig5776) or (predicted_H_elongata_contig34330_9861_1_vs_Ecto-sp2_M_contig5776) or (predicted_S_promiscuus_M_contig38_11756_1_vs_Ecto-sp2_M_contig5776) or (predicted_F_serratus_M_contig86_19987_1_vs_Ecto-sp2_M_contig5776) or (predicted_UNPIN0099CG0230_vs_Ecto-sp2_M_contig5776) or (predicted_D_dichotoma_M_contig29_10020_1_vs_Ecto-sp2_M_contig5776) or (predicted_S_latissima_F_contig393_10993_1_vs_Ecto-sp2_M_contig5776) or (predicted_Ecto_sp1_M_contig3079_8289_1_vs_Ecto-sp2_M_contig5776) or (predicted_E_fasciculatus_M_contig209_6909_1_vs_Ecto-sp2_M_contig5776) or (predicted_E_crouaniorum_2c_M_contig13_2394_1_vs_Ecto-sp2_M_contig5776) or (predicted_Ecto_sp8_S_contig5062_21552_1_vs_Ecto-sp2_M_contig5776) or (predicted_C_linearis_contig36_9081_1_vs_Ecto-sp2_M_contig5776) or (predicted_H_paniculata_contig1381_2339_1_vs_Ecto-sp2_M_contig5776) or (predicted_Ec_25_001970_1_vs_Ecto-sp2_M_contig5776) or (predicted_L_elsbetiae_contig11430_1249_1_vs_Ecto-sp2_M_contig5776) or (predicted_P_littoralis_Contig304_38_1_vs_Ecto-sp2_M_contig5776)

Subsystem: glycogen biosynthesis I (from ADP-D-Glucose)